1167_or_mb1_mdr_rdr_dp_mb2_lib_bz_fix (JorgeAEP/JorgeEspejel_MasterThesis): Glutamate metabolism
Organism: an organism or community that the file does not name
9 reactions and 12 genes.
The model file names no subsystems; reactions are grouped by the subsystem or pathway that their identifiers have in BiGG, VMH, KEGG or MetaCyc, so a group may be only a fragment of its pathway.

1. Glutaminase, EC 1.4.1.13, 1.4.7.1, 3.5.1.2, 3.5.1.38, 4.3.3.6, 6.3.4.2, 6.3.5.2, 6.3.5.4, 6.3.5.5
   L-Glutamine + H2O → L-Glutamate + Ammonium  (periplasm)
   Genes: BDLOJB_02759

2. UDP N acetylglucosamine diphosphorylase, EC 2.7.7.23
   N-Acetyl-D-glucosamine 1-phosphate + H+ + UTP ⇌ Diphosphate + UDP-N-acetyl-D-galactosamine  (cytosol)

3. Glutamine synthetase, EC 6.3.1.2
   ATP + L-Glutamate + Ammonium → ADP + L-Glutamine + H+ + Phosphate  (cytosol)
   Genes: BDLOJB_04047

4. Glutaminase, EC 1.4.1.13, 1.4.7.1, 3.5.1.2, 3.5.1.38, 4.3.3.6, 6.3.4.2, 6.3.5.2, 6.3.5.4, 6.3.5.5
   L-Glutamine + H2O → L-Glutamate + Ammonium  (cytosol)
   Genes: BDLOJB_01504 or BDLOJB_01832 or BDLOJB_04071

5. Glutamate Decarboxylase, EC 4.1.1.15
   L-Glutamate + H+ → 4-Aminobutanoate + CO2  (cytosol)
   Genes: BDLOJB_03021

6. Glutamate dehydrogenase  NAD, EC 1.4.1.2, 1.4.1.3, 1.4.1.4
   L-Glutamate + H2O + NAD+ ⇌ 2-Oxoglutarate + H+ + NADH + Ammonium  (cytosol)
   Genes: BDLOJB_00597 or BDLOJB_02199

7. Glutamate dehydrogenase (NADP), EC 1.4.1.13, 1.4.1.3, 1.4.1.4
   L-Glutamate + H2O + NADP+ ⇌ 2-Oxoglutarate + H+ + NADPH + Ammonium  (cytosol)
   Genes: BDLOJB_00597 or BDLOJB_01937 or BDLOJB_02199

8. Glutamate synthase  NADH2, EC 1.4.1.14
   2-Oxoglutarate + L-Glutamine + H+ + NADH → 2 L-Glutamate + NAD+  (cytosol)
   Genes: BDLOJB_03966 or (BDLOJB_03865 and BDLOJB_03866)

9. Glutamate synthase (NADPH), EC 1.4.1.13
   2-Oxoglutarate + L-Glutamine + H+ + NADPH → 2 L-Glutamate + NADP+  (cytosol)
   Genes: BDLOJB_03866 or BDLOJB_03966 or (BDLOJB_03865 and BDLOJB_03866)